Exchange and demand reactions in Pantoea ananatis LMG 20103
Subsystem of KBase model GCF_000025405.2, a genome-scale metabolic model of Pantoea ananatis LMG 20103. It holds 156 reactions.

Boundary reactions, extracellular space, leaves the system: Gly-Gln; L-Serine; Amylotriose; GLCN; BET; Gly-Cys; D-Alanine; L-Aspartate; Cytosine; D-Mannitol; Ubiquinone-8; L-methionine R-oxide; Sulfoacetate; Deoxyguanosine; hexanesulfonate; Gly-Met; Taurine; Thymidine; Cyanate; Spermidine; Maltohexaose; L-Cysteate; Inosine; gly-asp-L; Vitamin B12; N-Acetyl-D-glucosamine; CELB; Fumarate; D-Glucarate; Deoxycytidine; Gly-Phe; Ornithine; Thyminose; Glycerol-3-phosphate; Isethionate; Thiamin; D-Methionine; Phenylpropanoate; Sorbitol; Hg2+; L-Threonine; Sucrose; Maltose; Nitrite; MOPS; Ala-His; Adenosine; Uracil; Ursin; Uridine; Cys-Gly; H2S2O3; L-Malate; L-Valine; Ala-Gln; Cd2+; Cbl; L-alanylglycine; D-Galacturonate; Ala-Leu; LACT; L-Methionine S-oxide; L-Glutamate; GLUM; L-Histidine; L-Arabinose; Pb; L-Methionine; PAN; Allantoin; Arsenate; CO2; Succinate; Vitamin B12r; L-Arginine; Gly-Tyr; Galactose; ala-L-asp-L; Gly-Leu; methanesulfonate; ala-L-glu-L; L-Lysine; Nitrate; Ferrichrome; gly-glu-L; Cytidine; Deoxyadenosine; met-L-ala-L; Glucuronate; ocdca; D-Mucic acid; L-Tyrosine; Deoxyinosine; Palmitate; L-Tryptophan; Xylose; D-Galactonate; Aminoethanol; L-Leucine; Ubiquinol-8; 4-Hydroxy-benzylalcohol; D-Ribose; Arsenite; gly-pro-L; Myristic acid; Glycerol; PPi; Putrescine; TRHL; L-Inositol; L-Proline; 2-keto-3-deoxygluconate; Deoxyuridine; ethanesulfonate; Glycine; Melibiose; Salicin; L-Isoleucine; Dulcose; D-Mannose; L-Lactate; XAN; 2-Oxoglutarate; Nicotinamide ribonucleotide; HYXN; D-Serine; L-Rhamnose; butanesulfonate; Choline; Formate; ala-L-Thr-L; Fe(III)dicitrate; gly-asn-L; Citrate; D-Fructose.

Boundary reactions, extracellular space, both ways: Fe2+; Ca2+; O2; H+; Sulfate; Mn2+; Cl-; fe3; K+; Co2+; Phosphate; Cu2+; Zn2+; Mg; D-Glucose; NH3; Na+; H2O.

Boundary reactions, cytosol, leaves the system: Biomass; glycogen(n-1); S-Adenosyl-4-methylthio-2-oxobutanoate.